Pathway: Glycerolipid metabolism - Blautia producta
KEGG pathway bpro00561
Organism: Blautia producta (Prokaryotes > Bacteria > Clostridia > Blautia)
Derived from the reference map by orthology, which does not show that the pathway is active here.
Class: Metabolism > Lipid metabolism

## Reactions
  1-Acyl-sn-glycerol 3-phosphate => Phosphatidate. Phosphatidate + CoA <=> 1-Acyl-sn-glycerol 3-phosphate + Acyl-CoA (R02241, EC 2.3.1.51). Catalysed by 1-acyl-sn-glycerol-3-phosphate acyltransferase: plsC_1 (PMF13cell1_00092), plsC_2 (PMF13cell1_01567).
  Glycerol => sn-Glycerol 3-phosphate. ATP + Glycerol <=> ADP + sn-Glycerol 3-phosphate (R00847, EC 2.7.1.30). Catalysed by glycerol kinase: glpK_2 (PMF13cell1_01705), glpK_3 (PMF13cell1_04442), glpK_4 (PMF13cell1_05149).
  Acyl phosphate + sn-Glycerol 3-phosphate => 1-Acyl-sn-glycerol 3-phosphate. Acyl phosphate + sn-Glycerol 3-phosphate <=> 1-Acyl-sn-glycerol 3-phosphate + Orthophosphate (R12241, EC 2.3.1.275). Catalysed by acyl phosphate:glycerol-3-phosphate acyltransferase: plsY (PMF13cell1_04297).
  1,2-Diacyl-sn-glycerol => Phosphatidate. ATP + 1,2-Diacyl-sn-glycerol <=> ADP + Phosphatidate (R02240, EC 2.7.1.107). Catalysed by diacylglycerol kinase (ATP): dagK (PMF13cell1_01983).
  Digalactosyl-diacylglycerol => 1,2-Diacyl-3-beta-D-galactosyl-sn-glycerol. Digalactosyl-diacylglycerol + H2O <=> 1,2-Diacyl-3-beta-D-galactosyl-sn-glycerol + D-Galactose (R04470, EC 3.2.1.22). Catalysed by alpha-galactosidase: melA_1 (PMF13cell1_00611), melA_3 (PMF13cell1_01199); alpha-galactosidase: rafA_3 (PMF13cell1_01656).
  Glycerone => Glycerone phosphate. Phosphoenolpyruvate + Glycerone <=> Pyruvate + Glycerone phosphate (R01012, EC 2.7.1.121). Catalysed by phosphoenolpyruvate---glycerone phosphotransferase subunit DhaK: dhaK (PMF13cell1_01510); phosphoenolpyruvate---glycerone phosphotransferase subunit DhaL: dhaL (PMF13cell1_01509).
  D-Glyceraldehyde <=> D-Glycerate. D-Glyceraldehyde + NAD+ + H2O <=> D-Glycerate + NADH + H+ (R01752, EC 1.2.1.3). Catalysed by aldehyde dehydrogenase (NAD+): mdlD (PMF13cell1_03297).
  D-Glycerate => 2-Phospho-D-glycerate. D-Glycerate + ATP <=> 2-Phospho-D-glycerate + ADP (R08572, EC 2.7.1.165). Catalysed by glycerate 2-kinase: garK (PMF13cell1_02340).
  Glycerol <=> D-Glyceraldehyde. Glycerol + NADP+ <=> D-Glyceraldehyde + NADPH + H+ (R01041, EC 1.1.1.2). Catalysed by alcohol dehydrogenase (NADP+): PMF13cell1_01708.
  Acyl-[acyl-carrier protein] => Acyl phosphate. Acyl-[acyl-carrier protein] + Orthophosphate <=> Acyl phosphate + Acyl-carrier protein (R12240, EC 2.3.1.274). Catalysed by phosphate acyltransferase: plsX (PMF13cell1_04365).
